Generated by homology with MetaCyc database (JunGeng/Microbiota-D3): dTDP-L-rhamnose biosynthesis
Organism: Bacteroides ovatus
4 reactions and 5 genes.

1. glucose-1-phosphate thymidylyltransferase;dTDP-glucose pyrophosphorylase, EC 2.7.7.24
   alpha-D-glucopyranose 1-phosphate + H+ + dTTP => dTDP-alpha-D-glucose + diphosphate  (system)
   Genes: rfbA [WP_004296806.1] or rfbA [WP_004300050.1]

2. dTDP-glucose 4,6-dehydratase;dTDP-D-glucose 4,6-dehydratase;dTDP-glucose-4,6-dehydratase, EC 4.2.1.46
   dTDP-alpha-D-glucose => dTDP-4-dehydro-6-deoxy-alpha-D-glucopyranose + H2O  (system)
   Genes: rfbB [WP_004296805.1] or WP_004297507.1 or rfbB [WP_004300048.1]

3. dTDP-4-dehydro-6-deoxy-alpha-D-glucose 3,5-epimerase;dTDP-4-dehydrorhamnose 3,5-epimerase;dTDP-4-keto-6-deoxyglucose 3,5-epimerase;dTDP-4-dehydro-6-deoxy-glucose-3,5-epimerase;dTDP-alpha-L-rhamnose synthase, EC 5.1.3.13
   dTDP-4-dehydro-6-deoxy-alpha-D-glucopyranose => dTDP-4-dehydro-beta-L-rhamnose  (system)
   Genes: rfbC [WP_004295903.1]

4. dTDP-4-dehydrorhamnose reductase;dTDP-alpha-L-rhamnose synthase, EC 1.1.1.133
   dTDP-beta-L-rhamnose + NADP+ <=> dTDP-4-dehydro-beta-L-rhamnose + NADPH + H+  (system)
   Genes: Bovatus_RS04505 [WP_004295770.1]